# Folate biosynthesis - Nonlabens sp. MIC269
KEGG pathway nom00790
Organism: Nonlabens sp. MIC269 (Prokaryotes > Bacteria > Bacteroidota > Nonlabens)
The steps and any description are KEGG's general ones. This genome's genes are matched to them by orthology.
Class: Metabolism > Metabolism of cofactors and vitamins

## Tetrahydrofolate biosynthesis, GTP => THF (module M00126, partly present)
(1) GTP => Formamidopyrimidine nucleoside triphosphate. GTP + H2O <=> Formamidopyrimidine nucleoside triphosphate (R00428, EC 3.5.4.16). Catalysed by GTP cyclohydrolase IA: AAT17_05555, AAT17_09735.
(2) Formamidopyrimidine nucleoside triphosphate => 2,5-Diaminopyrimidine nucleoside triphosphate. Formamidopyrimidine nucleoside triphosphate + H2O <=> 2,5-Diaminopyrimidine nucleoside triphosphate + Formate (R05046, EC 3.5.4.16). Catalysed by GTP cyclohydrolase IA: AAT17_05555, AAT17_09735.
(3) 2,5-Diaminopyrimidine nucleoside triphosphate <=> 2,5-Diamino-6-(5'-triphosphoryl-3',4'-trihydroxy-2'-oxopentyl)-amino-4-oxopyrimidine (R05048, EC 3.5.4.16). Catalysed by GTP cyclohydrolase IA: AAT17_05555, AAT17_09735.
(4) 2,5-Diamino-6-(5'-triphosphoryl-3',4'-trihydroxy-2'-oxopentyl)-amino-4-oxopyrimidine => 7,8-Dihydroneopterin 3'-triphosphate. 7,8-Dihydroneopterin 3'-triphosphate + H2O <=> 2,5-Diamino-6-(5'-triphosphoryl-3',4'-trihydroxy-2'-oxopentyl)-amino-4-oxopyrimidine (R04639, EC 3.5.4.16). Catalysed by GTP cyclohydrolase IA: AAT17_05555, AAT17_09735.
(5) 7,8-Dihydroneopterin 3'-triphosphate => Dihydroneopterin phosphate. Reaction R04638. No gene is listed for this step.
(6) Dihydroneopterin phosphate => 7,8-Dihydroneopterin. Reaction R04621. No gene is listed for this step.
  Alternative to steps 5-6: 7,8-Dihydroneopterin 3'-triphosphate => 7,8-Dihydroneopterin. 7,8-Dihydroneopterin 3'-triphosphate + 3 H2O <=> 7,8-Dihydroneopterin + 3 Orthophosphate (R04620, EC 3.1.3.1). Catalysed by alkaline phosphatase D: AAT17_06480.
(7) 7,8-Dihydroneopterin => 6-(Hydroxymethyl)-7,8-dihydropterin. 7,8-Dihydroneopterin <=> Glycolaldehyde + 6-(Hydroxymethyl)-7,8-dihydropterin (R03504, EC 4.1.2.25). Catalysed by 7,8-dihydroneopterin aldolase/epimerase/oxygenase: AAT17_07500.
(8) 6-(Hydroxymethyl)-7,8-dihydropterin => 6-Hydroxymethyl-7,8-dihydropterin diphosphate. Reaction R03503. No gene is listed for this step.
(9) From the product of step 7: 6-(Hydroxymethyl)-7,8-dihydropterin => Dihydropteroate. 6-(Hydroxymethyl)-7,8-dihydropterin + 4-Aminobenzoate <=> Dihydropteroate + H2O (R03066, EC 2.5.1.15). Catalysed by dihydropteroate synthase: AAT17_09855.
(10) From the product of step 8: 6-Hydroxymethyl-7,8-dihydropterin diphosphate => Dihydropteroate. 6-Hydroxymethyl-7,8-dihydropterin diphosphate + 4-Aminobenzoate <=> Diphosphate + Dihydropteroate (R03067, EC 2.5.1.15). Catalysed by dihydropteroate synthase: AAT17_09855.
(11) Dihydropteroate => Dihydrofolate. ATP + Dihydropteroate + L-Glutamate <=> ADP + Orthophosphate + Dihydrofolate (R02237, EC 6.3.2.12, 6.3.2.17). Catalysed by dihydrofolate synthase / folylpolyglutamate synthase: AAT17_05055.
(12) Dihydrofolate <=> Tetrahydrofolate. Tetrahydrofolate + NAD+ <=> Dihydrofolate + NADH + H+ (R00936, EC 1.5.1.3). Catalysed by dihydrofolate reductase: AAT17_06395. Alternatively: Tetrahydrofolate + NADP+ <=> Dihydrofolate + NADPH + H+ (R00939, EC 1.5.1.3). Catalysed by dihydrofolate reductase: AAT17_06395.

## PreQ1 biosynthesis, GTP => 7-Aminomethyl-7-deazaguanine (module M00988, partly present)
(1) GTP => Formamidopyrimidine nucleoside triphosphate. Reaction R00428 (AAT17_05555, AAT17_09735), as in step 1 of module M00126.
(2) Formamidopyrimidine nucleoside triphosphate => 2,5-Diaminopyrimidine nucleoside triphosphate. Reaction R05046 (AAT17_05555, AAT17_09735), as in step 2 of module M00126.
(3) 2,5-Diaminopyrimidine nucleoside triphosphate => 2,5-Diamino-6-(5'-triphosphoryl-3',4'-trihydroxy-2'-oxopentyl)-amino-4-oxopyrimidine. Reaction R05048 (AAT17_05555, AAT17_09735), as in step 3 of module M00126.
(4) 2,5-Diamino-6-(5'-triphosphoryl-3',4'-trihydroxy-2'-oxopentyl)-amino-4-oxopyrimidine => 7,8-Dihydroneopterin 3'-triphosphate. Reaction R04639 (AAT17_05555, AAT17_09735), as in step 4 of module M00126.
(5) 7,8-Dihydroneopterin 3'-triphosphate => 6-Carboxy-5,6,7,8-tetrahydropterin. 7,8-Dihydroneopterin 3'-triphosphate + H2O <=> 6-Carboxy-5,6,7,8-tetrahydropterin + Acetaldehyde + Triphosphate (R09959, EC 4.1.2.50). Catalysed by 6-pyruvoyltetrahydropterin/6-carboxytetrahydropterin synthase: AAT17_07135, AAT17_09665.
(6) 6-Carboxy-5,6,7,8-tetrahydropterin => 7-Carboxy-7-carbaguanine. 6-Carboxy-5,6,7,8-tetrahydropterin <=> 7-Carboxy-7-carbaguanine + Ammonia (R10002, EC 4.3.99.3). Catalysed by 7-carboxy-7-deazaguanine synthase: AAT17_09965.
(7) 7-Carboxy-7-carbaguanine => 7-Cyano-7-carbaguanine. Reaction R09978. No gene is listed for this step.
(8) 7-Cyano-7-carbaguanine => 7-Aminomethyl-7-carbaguanine. Reaction R07605. No gene is listed for this step.

## Further reactions
  GTP => 2,5-Diamino-6-(5-phospho-D-ribosylamino)pyrimidin-4(3H)-one. GTP + 4 H2O <=> Formate + 2,5-Diamino-6-(5-phospho-D-ribosylamino)pyrimidin-4(3H)-one + 2 Orthophosphate (R00425, EC 3.5.4.25). Catalysed by 3,4-dihydroxy 2-butanone 4-phosphate synthase / GTP cyclohydrolase II: AAT17_01810.
  7,8-Dihydroneopterin 3'-triphosphate => 6-Pyruvoyltetrahydropterin. 7,8-Dihydroneopterin 3'-triphosphate <=> 6-Pyruvoyltetrahydropterin + Triphosphate (R04286, EC 4.2.3.12). Catalysed by 6-pyruvoyltetrahydropterin/6-carboxytetrahydropterin synthase: AAT17_07135, AAT17_09665.
  7,8-Dihydroneopterin => 7,8-Dihydroxanthopterin. 7,8-Dihydroneopterin + Oxygen <=> 7,8-Dihydroxanthopterin + Formate + Glycolaldehyde (R11037, EC 1.13.11.81). Catalysed by 7,8-dihydroneopterin aldolase/epimerase/oxygenase: AAT17_07500.
  7,8-Dihydroneopterin <=> 7,8-Dihydromonapterin (R11073, EC 5.1.99.8). Catalysed by 7,8-dihydroneopterin aldolase/epimerase/oxygenase: AAT17_07500.
  Dihydrofolate <=> Folate. Dihydrofolate + NAD+ <=> Folate + NADH + H+ (R02235, EC 1.5.1.3). Catalysed by dihydrofolate reductase: AAT17_06395.
  Folate => Tetrahydrofolate. Tetrahydrofolate + 2 NAD+ <=> Folate + 2 NADH + 2 H+ (R00937, EC 1.5.1.3). Catalysed by dihydrofolate reductase: AAT17_06395.
  Tetrahydrofolate <=> THF-L-glutamate. ATP + Tetrahydrofolate + L-Glutamate <=> ADP + Orthophosphate + THF-L-glutamate (R00942, EC 6.3.2.17). Catalysed by dihydrofolate synthase / folylpolyglutamate synthase: AAT17_05055.
  Folate => Tetrahydrofolate. Tetrahydrofolate + 2 NADP+ <=> Folate + 2 NADPH + 2 H+ (R00940, EC 1.5.1.3). Catalysed by dihydrofolate reductase: AAT17_06395.
  Dihydrofolate <=> Folate. Dihydrofolate + NADP+ <=> Folate + NADPH + H+ (R02236, EC 1.5.1.3). Catalysed by dihydrofolate reductase: AAT17_06395.
  Tetrahydrobiopterin => 4a-Hydroxytetrahydrobiopterin. L-Phenylalanine + Tetrahydrobiopterin + Oxygen <=> L-Tyrosine + 4a-Hydroxytetrahydrobiopterin (R07211, EC 1.14.16.1). Catalysed by phenylalanine-4-hydroxylase: AAT17_04675.
  4a-Hydroxytetrahydrobiopterin => Dihydrobiopterin. 4a-Hydroxytetrahydrobiopterin <=> Dihydrobiopterin + H2O (R04734, EC 4.2.1.96). Catalysed by 4a-hydroxytetrahydrobiopterin dehydratase: AAT17_01680.
  7,8-Dihydrobiopterin => Tetrahydrobiopterin. Tetrahydrobiopterin + NADP+ <=> 7,8-Dihydrobiopterin + NADPH + H+ (R11765, EC 1.5.1.3). Catalysed by dihydrofolate reductase: AAT17_06395.
  Chorismate => 4-Amino-4-deoxychorismate. Chorismate + L-Glutamine <=> 4-Amino-4-deoxychorismate + L-Glutamate (R01716, EC 2.6.1.85). Catalysed by para-aminobenzoate synthetase component I: AAT17_02000.
  THF-polyglutamate <=> THF-polyglutamate. ATP + THF-polyglutamate(n) + L-Glutamate <=> ADP + Orthophosphate + THF-polyglutamate(n+1) (R04241, EC 6.3.2.17). Catalysed by dihydrofolate synthase / folylpolyglutamate synthase: AAT17_05055.
